BiGGr 562_58213: Reactions with no subsystem (part 1 of 4)
Organism: Escherichia coli (genome 562.58213)
580 reactions and 248 genes.

reaction | equation | compartment | EC | gene rule | PMID
Glycogen synthase (ADPGlc) | ADP alpha-D-glucoside(2-) => ADP(3-) + Glycogen + hydron | cytosol | - | KAMOBLFA_00281 | -
Glycogen phosphorylase | Glycogen + phosphate => D-glucopyranose 1-phosphate(2-) | cytosol | - | KAMOBLFA_00282 or KAMOBLFA_00301 | -
Maltodextrin phosphorylase (maltoheptaose) | Maltoheptaose + phosphate <=> D-glucopyranose 1-phosphate(2-) + Maltohexaose | cytosol | - | KAMOBLFA_00301 | -
Maltodextrin phosphorylase (maltohexaose) | Maltohexaose + phosphate <=> D-glucopyranose 1-phosphate(2-) + Maltopentaose | cytosol | - | KAMOBLFA_00301 | -
Maltodextrin glucosidase (maltopentaose) | H2O + Maltopentaose => D-glucopyranose + Maltotetraose | cytosol | - | KAMOBLFA_03304 | -
Maltodextrin glucosidase (maltotetraose) | H2O + Maltotetraose => D-glucopyranose + Maltotriose | cytosol | - | KAMOBLFA_03304 | -
Maltodextrin glucosidase (maltotriose) | H2O + Maltotriose => D-glucopyranose + maltose | cytosol | - | KAMOBLFA_03304 | -
Amylomaltase (maltopentaose) | maltose + Maltopentaose => D-glucopyranose + Maltohexaose | cytosol | - | KAMOBLFA_00302 | -
Maltodextrin glucosidase (maltohexaose) | H2O + Maltohexaose => D-glucopyranose + Maltopentaose | cytosol | - | KAMOBLFA_03304 | -
Maltodextrin phosphorylase (maltopentaose) | Maltopentaose + phosphate <=> D-glucopyranose 1-phosphate(2-) + Maltotetraose | cytosol | - | KAMOBLFA_00301 | -
Amylomaltase (maltotetraose) | maltose + Maltotetraose => D-glucopyranose + Maltopentaose | cytosol | - | KAMOBLFA_00302 | -
Amylomaltase (maltohexaose) | maltose + Maltohexaose => D-glucopyranose + Maltoheptaose | cytosol | - | KAMOBLFA_00302 | -
Maltodextrin glucosidase (maltoheptaose) | H2O + Maltoheptaose => D-glucopyranose + Maltohexaose | cytosol | - | KAMOBLFA_03304 | -
Amylomaltase (maltotriose) | maltose + Maltotriose => D-glucopyranose + Maltotetraose | cytosol | - | KAMOBLFA_00302 | -
1,4-alpha-glucan branching enzyme (glycogen -> bglycogen) | Glycogen => Branching glycogen | cytosol | - | KAMOBLFA_00278 | -
Glycogen phosphorylase | Branching glycogen + phosphate => D-glucopyranose 1-phosphate(2-) | cytosol | - | KAMOBLFA_00301 or KAMOBLFA_00282 | -
1,4-alpha-glucan branching enzyme (glycogen -> bglycogen) | Branching glycogen => Glycogen | cytosol | - | KAMOBLFA_00279 | -
Biomass reaction | 0.000223 (6R)-10-formyltetrahydrofolate(2-) [cytosol] + 0.000223 2-demethylmenaquinol-8 [cytosol] + 2.5e-05 di-mu-sulfido-diiron(2+) [cytosol] + 0.000248 tetra-mu3-sulfido-tetrairon(2+) [cytosol] + 0.000223 5-Methyltetrahydrofolate [cytosol] + 0.000279 acetyl-CoA(4-) [cytosol] + 0.000223 cobamamide [cytosol] + 0.499149 L-alanine [cytosol] + 0.000223 (S)-S-adenosyl-L-methionine [cytosol] + 0.28742 L-argininium(1+) [cytosol] + 0.234232 L-asparagine [cytosol] + 0.234232 L-aspartate(1-) [cytosol] + 75.5522 ATP(4-) [cytosol] + 2e-06 biotinate [cytosol] + 0.004952 calcium(2+) [cytosol] + 0.000223 chorismate(2-) [cytosol] + 0.004952 chloride [cytosol] + 0.002944 Cardiolipin (tetrahexadecanoyl, n-C16:0) [periplasm] + 0.00229 Cardiolipin (tetrahexadec-9-enoyl, n-C16:1) [periplasm] + 0.00118 Cardiolipin (tetraoctadec-11-enoyl, n-C18:1) [periplasm] + 0.000168 coenzyme A(4-) [cytosol] + 2.4e-05 cobalt(2+) [cytosol] + 0.008151 Core oligosaccharide lipid A [extracellular space] + 0.129799 CTP(4-) [cytosol] + 0.000674 copper(2+) [cytosol] + 0.088988 L-cysteine zwitterion [cytosol] + 0.024805 dATP(4-) [cytosol] + 0.025612 dCTP(4-) [cytosol] + 0.025612 dGTP(4-) [cytosol] + 0.024805 dTTP(4-) [cytosol] + 0.000223 enterobactin [cytosol] + 0.000223 FAD [cytosol] + 0.006388 iron(2+) [cytosol] + 0.007428 iron(3+) [cytosol] + 0.255712 L-glutamine [cytosol] + 0.255712 L-glutamate(1-) [cytosol] + 0.595297 glycine [cytosol] + 0.154187 Glycogen [cytosol] + 0.000223 glutathionate(1-) [cytosol] + 0.209121 GTP(4-) [cytosol] + 70.0288 H2O [cytosol] + 0.000223 ferroheme o(2-) [cytosol] + 0.092056 L-histidine zwitterion [cytosol] + 0.282306 L-isoleucine zwitterion [cytosol] + 0.18569 potassium(1+) [cytosol] + 0.437778 L-leucine zwitterion [cytosol] + 3e-06 Lipoate (protein bound) [cytosol] + 0.333448 L-lysinium(1+) [cytosol] + 3.1e-05 malonyl-CoA(5-) [cytosol] + 0.149336 L-methionine [cytosol] + 0.008253 magnesium(2+) [cytosol] + 0.000223 (6R)-5,10-methylenetetrahydrofolate(2-) [cytosol] + 0.000658 manganese(2+) [cytosol] + 7e-06 molybdate [cytosol] + 7e-06 Molybdopterin cytosine dinucleotide [cytosol] + 7e-06 Molybdopterin guanine dinucleotide [cytosol] + 0.000223 menaquinol-8 [cytosol] + 0.001345 Two linked disacharide tripeptide murein units (uncrosslinked, middle of chain) [periplasm] + 0.000605 Two disacharide linked murein units, tripeptide crosslinked tetrapeptide (A2pm->D-ala) (middle of chain) [periplasm] + 0.005381 Two linked disacharide tetrapeptide murein units (uncrosslinked, middle of chain) [periplasm] + 0.005448 Two disacharide linked murein units, tetrapeptide corsslinked tetrapeptide (A2pm->D-ala) (middle of chain) [periplasm] + 0.000673 Three disacharide linked murein units (tetrapeptide crosslinked tetrapeptide (A2pm->D-ala) & tetrapeptide corsslinked tetrapeptide (A2pm->D-ala)) (middle of chain) [periplasm] + 0.001787 NAD(1-) [cytosol] + 4.5e-05 NADH(2-) [cytosol] + 0.000112 NADP(3-) [cytosol] + 0.000335 NADPH(4-) [cytosol] + 0.012379 ammonium [cytosol] + 0.000307 nickel(2+) [cytosol] + 0.044164 1,2-dihexadecanoyl-sn-glycero-3-phosphoethanolamine zwitterion [periplasm] + 0.03435 Phosphatidylethanolamine (dihexadec-9enoyl, n-C16:1) [periplasm] + 0.017704 Phosphatidylethanolamine (dioctadec-11-enoyl, n-C18:1) [periplasm] + 0.010599 Phosphatidylglycerol (dihexadecanoyl, n-C16:0) [periplasm] + 0.008244 Phosphatidylglycerol (dihexadec-9-enoyl, n-C16:1) [periplasm] + 0.004249 Phosphatidylglycerol (dioctadec-11-enoyl, n-C18:1) [periplasm] + 0.180021 L-phenylalanine zwitterion [cytosol] + 0.000223 ferroheme b(2-) [cytosol] + 0.214798 L-proline [cytosol] + 0.03327 1,4-butanediammonium [cytosol] + 0.000223 pyridoxal 5'-phosphate(2-) [cytosol] + 0.000223 ubiquinol-8 [cytosol] + 0.000223 riboflavin [cytosol] + 0.209684 L-serine [cytosol] + 0.000223 siroheme(8-) [cytosol] + 0.004126 sulfate [cytosol] + 0.006744 spermidine(3+) [cytosol] + 9.8e-05 succinyl-CoA(5-) [cytosol] + 0.000223 (6S)-5,6,7,8-tetrahydrofolate(2-) [cytosol] + 0.000223 thiamine(1+) diphosphate(3-) [cytosol] + 0.246506 L-threonine zwitterion [cytosol] + 0.055234 L-tryptophan zwitterion [cytosol] + 0.133993 L-tyrosine [cytosol] + 5.5e-05 ditrans,polycis-undecaprenyl diphosphate(3-) [cytosol] + 0.140101 UTP(4-) [cytosol] + 0.411184 L-valine zwitterion [cytosol] + 0.000324 zinc(2+) [cytosol] => 75.3772 ADP(3-) [cytosol] + 75.3772 hydron [cytosol] + 75.3732 phosphate [cytosol] + 0.749831 diphosphate(3-) [cytosol] | several | - | - | -
Ribonucleoside-diphosphate reductase (ADP) | ADP(3-) + Reduced thioredoxin => dADP(3-) + H2O + Oxidized thioredoxin | cytosol | - | (KAMOBLFA_01182 and KAMOBLFA_01489 and KAMOBLFA_01488) or (KAMOBLFA_04420 and KAMOBLFA_01489 and KAMOBLFA_01488) | -
Thioredoxin reductase (NADPH) | hydron + NADPH(4-) + Oxidized thioredoxin => NADP(3-) + Reduced thioredoxin | cytosol | - | (KAMOBLFA_02850 and KAMOBLFA_04420) or (KAMOBLFA_01182 and KAMOBLFA_02850) | -
Ribonucleoside-diphosphate reductase (CDP) | CDP(3-) + Reduced thioredoxin => dCDP(3-) + H2O + Oxidized thioredoxin | cytosol | - | (KAMOBLFA_04420 and KAMOBLFA_01489 and KAMOBLFA_01488) or (KAMOBLFA_01182 and KAMOBLFA_01489 and KAMOBLFA_01488) | -
Ribonucleoside-diphosphate reductase (UDP) | Reduced thioredoxin + UDP(3-) => dUDP(3-) + H2O + Oxidized thioredoxin | cytosol | - | (KAMOBLFA_04420 and KAMOBLFA_01489 and KAMOBLFA_01488) or (KAMOBLFA_01489 and KAMOBLFA_01488 and KAMOBLFA_01182) | -
Phosphoadenylyl-sulfate reductase (thioredoxin) | 3'-phosphonato-5'-adenylyl sulfate(4-) + Reduced thioredoxin => 2 hydron + adenosine 3',5'-bismonophosphate(4-) + sulfite + Oxidized thioredoxin | cytosol | - | (KAMOBLFA_01182 and KAMOBLFA_01006) or (KAMOBLFA_04420 and KAMOBLFA_01006) | -
FMN adenylyltransferase | ATP(4-) + FMN + hydron => FAD + diphosphate(3-) | cytosol | - | KAMOBLFA_03663 | -
Glutamyl-tRNA reductase | L-Glutamyl-tRNA(Glu) + hydron + NADPH(4-) => (S)-4-amino-5-oxopentanoic acid + NADP(3-) + TRNA (Glu) | cytosol | - | KAMOBLFA_02469 | -
Glutamyl-tRNA synthetase | ATP(4-) + L-glutamate(1-) + TRNA (Glu) => adenosine 5'-monophosphate(2-) + L-Glutamyl-tRNA(Glu) + diphosphate(3-) | cytosol | - | KAMOBLFA_01341 | -
glutamate dehydrogenase (NADP) | L-glutamate(1-) + H2O + NADP(3-) <=> 2-oxoglutarate(2-) + hydron + NADPH(4-) + ammonium | cytosol | - | KAMOBLFA_02021 or (KAMOBLFA_00502 and KAMOBLFA_00503) | -
Beta-ketoacyl-ACP synthase | Acetyl-ACP + hydron + Malonyl-[acyl-carrier protein] => Acyl carrier protein + Acetoacetyl-ACP + CO2 | cytosol | - | KAMOBLFA_01402 or KAMOBLFA_02606 | -
Acyl-[acyl-carrier-protein] synthetase (n-C14:0) | Acyl carrier protein + ATP(4-) + tetradecanoate => adenosine 5'-monophosphate(2-) + Myristoyl-ACP (n-C14:0ACP) + diphosphate(3-) | cytosol | - | KAMOBLFA_02607 and KAMOBLFA_00911 | -
Endotoxin Synthesis (myristoyl transferase) | KDO(2)-lipid IV(A) with laurate + Myristoyl-ACP (n-C14:0ACP) => Acyl carrier protein + (Kdo)2-lipid A(6-) (E. coli) | cytosol | - | KAMOBLFA_01930 | -
Malonyl-CoA-ACP transacylase | Acyl carrier protein + malonyl-CoA(5-) <=> coenzyme A(4-) + Malonyl-[acyl-carrier protein] | cytosol | - | KAMOBLFA_02607 and KAMOBLFA_02609 | -
Malonyl-ACP decarboxylase | hydron + Malonyl-[acyl-carrier protein] => Acetyl-ACP + CO2 | cytosol | - | KAMOBLFA_01402 | -
Acetyl-CoA ACP transacylase | Acyl carrier protein + acetyl-CoA(4-) <=> Acetyl-ACP + coenzyme A(4-) | cytosol | - | KAMOBLFA_02607 and KAMOBLFA_02610 | -
Acyl-carrier protein synthase | Apoprotein + coenzyme A(4-) => Acyl carrier protein + hydron + adenosine 3',5'-bismonophosphate(4-) | cytosol | - | KAMOBLFA_01201 or KAMOBLFA_00236 | -
Acyl-[acyl-carrier-protein] synthetase  (n-C14:1) | Acyl carrier protein + ATP(4-) + myristoleate => adenosine 5'-monophosphate(2-) + diphosphate(3-) + Cis-tetradec-7-enoyl-[acyl-carrier protein] (n-C14:1) | cytosol | - | KAMOBLFA_02607 and KAMOBLFA_00911 | -
3-oxoacyl-[acyl-carrier-protein] synthase (n-C16:1) | hydron + Malonyl-[acyl-carrier protein] + Cis-tetradec-7-enoyl-[acyl-carrier protein] (n-C14:1) => 3-oxo-cis-palm-9-eoyl-[acyl-carrier protein] + Acyl carrier protein + CO2 | cytosol | - | KAMOBLFA_01402 | -
3-oxoacyl-[acyl-carrier-protein] reductase (n-C16:1) | 3-oxo-cis-palm-9-eoyl-[acyl-carrier protein] + hydron + NADPH(4-) => (R)-3-hydroxy-cis-palm-9-eoyl-[acyl-carrier protein] + NADP(3-) | cytosol | - | KAMOBLFA_02608 | -
3-hydroxyacyl-[acyl-carrier-protein] dehydratase (n-C16:1) | (R)-3-hydroxy-cis-palm-9-eoyl-[acyl-carrier protein] => H2O + Trans-3-cis-9-palmitoleoyl-[acyl-carrier protein] | cytosol | - | KAMOBLFA_02793 or KAMOBLFA_03509 | -
Enoyl-[acyl-carrier-protein] reductase (NADH) (n-C16:1) | hydron + NADH(2-) + Trans-3-cis-9-palmitoleoyl-[acyl-carrier protein] => Cis-hexadec-9-enoyl-[acyl-carrier protein] (n-C16:1) + NAD(1-) | cytosol | - | KAMOBLFA_02385 | -
Endotoxin Synthesis (palmitoleoyl ACP) | Cis-hexadec-9-enoyl-[acyl-carrier protein] (n-C16:1) + (KDO)2-lipid IVA(6-) => Acyl carrier protein + KDO(2)-lipid IV(A) with palmitoleoyl | cytosol | - | KAMOBLFA_01361 | -
Acyl-[acyl-carrier-protein] synthetase  (n-C16:0) | Acyl carrier protein + ATP(4-) + hexadecanoate => adenosine 5'-monophosphate(2-) + Palmitoyl-ACP (n-C16:0ACP) + diphosphate(3-) | cytosol | - | KAMOBLFA_02607 and KAMOBLFA_00911 | -
Glycerol-3-phosphate acyltransferase (C16:0) | sn-glycerol 3-phosphate(2-) + Palmitoyl-ACP (n-C16:0ACP) => 1-palmitoyl-sn-glycerol 3-phosphate(2-) + Acyl carrier protein | cytosol | - | KAMOBLFA_02607 and KAMOBLFA_04122 | -
1-hexadecanoyl-sn-glycerol 3-phosphate O-acyltransferase (n-C16:0) | 1-palmitoyl-sn-glycerol 3-phosphate(2-) + Palmitoyl-ACP (n-C16:0ACP) => Acyl carrier protein + 1,2-dihexadecanoyl-sn-glycerol-3-phosphate(2-) | cytosol | - | KAMOBLFA_00694 | -
Acyl-[acyl-carrier-protein] synthetase  (n-C16:1) | Acyl carrier protein + ATP(4-) + palmitoleate => adenosine 5'-monophosphate(2-) + Cis-hexadec-9-enoyl-[acyl-carrier protein] (n-C16:1) + diphosphate(3-) | cytosol | - | KAMOBLFA_00911 and KAMOBLFA_02607 | -
3-oxoacyl-[acyl-carrier-protein] synthase (n-C18:1) | hydron + Cis-hexadec-9-enoyl-[acyl-carrier protein] (n-C16:1) + Malonyl-[acyl-carrier protein] => 3-oxo-cis-vacc-11-enoyl-[acyl-carrier protein] + Acyl carrier protein + CO2 | cytosol | - | KAMOBLFA_02606 | -
3-oxoacyl-[acyl-carrier-protein] reductase (n-C18:1) | 3-oxo-cis-vacc-11-enoyl-[acyl-carrier protein] + hydron + NADPH(4-) => (R)-3-hydroxy-cis-vacc-11-enoyl-[acyl-carrier protein] + NADP(3-) | cytosol | - | KAMOBLFA_02608 | -
3-hydroxyacyl-[acyl-carrier-protein] dehydratase (n-C18:1) | (R)-3-hydroxy-cis-vacc-11-enoyl-[acyl-carrier protein] => H2O + Trans-3-cis-11-vacceoyl-[acyl-carrier protein] | cytosol | - | KAMOBLFA_02793 or KAMOBLFA_03509 | -
Enoyl-[acyl-carrier-protein] reductase (NADH) (n-C18:1) | hydron + NADH(2-) + Trans-3-cis-11-vacceoyl-[acyl-carrier protein] => NAD(1-) + Cis-octadec-11-enoyl-[acyl-carrier protein] (n-C18:1) | cytosol | - | KAMOBLFA_02385 | -
Glycerol-3-phosphate acyltransferase (C18:1) | sn-glycerol 3-phosphate(2-) + Cis-octadec-11-enoyl-[acyl-carrier protein] (n-C18:1) => 1-octadec-11-enoyl-sn-glycerol 3-phosphate + Acyl carrier protein | cytosol | - | KAMOBLFA_02607 and KAMOBLFA_04122 | -
1-octadec-7-enoyl-sn-glycerol 3-phosphate O-acyltransferase (n-C18:1) | 1-octadec-11-enoyl-sn-glycerol 3-phosphate + Cis-octadec-11-enoyl-[acyl-carrier protein] (n-C18:1) => Acyl carrier protein + 1,2-dioctadec-11-enoyl-sn-glycerol 3-phosphate | cytosol | - | KAMOBLFA_00694 | -
UDP-N-acetylglucosamine acyltransferase | (R)-3-Hydroxytetradecanoyl-[acyl-carrier protein] + UDP-N-acetyl-alpha-D-glucosamine(2-) <=> Acyl carrier protein + UDP-3-O-[(3R)-3-hydroxytetradecanoyl]-N-acetylglucosamine(2-) | cytosol | - | KAMOBLFA_02607 and KAMOBLFA_03508 | -
Acyl-[acyl-carrier-protein] synthetase  (n-C18:1) | Acyl carrier protein + ATP(4-) + oleate => adenosine 5'-monophosphate(2-) + Cis-octadec-11-enoyl-[acyl-carrier protein] (n-C18:1) + diphosphate(3-) | cytosol | - | KAMOBLFA_02607 and KAMOBLFA_00911 | -
Acyl-(acyl carrier protein):phosphate acyltransferase (C18:1) | hydron + Cis-octadec-11-enoyl-[acyl-carrier protein] (n-C18:1) + phosphate => Acyl carrier protein + Octadecanoyl-phosphate (n-C18:1) | cytosol | - | KAMOBLFA_02607 and KAMOBLFA_02611 | -
Acyl-[acyl-carrier-protein] synthetase  (n-C10:0) | Acyl carrier protein + ATP(4-) + decanoate => adenosine 5'-monophosphate(2-) + Decanoyl-ACP (n-C10:0ACP) + diphosphate(3-) | cytosol | - | KAMOBLFA_02607 and KAMOBLFA_00911 | -
3-oxoacyl-[acyl-carrier-protein] synthase (n-C12:0) | Decanoyl-ACP (n-C10:0ACP) + hydron + Malonyl-[acyl-carrier protein] => 3-Oxododecanoyl-[acyl-carrier protein] + Acyl carrier protein + CO2 | cytosol | - | KAMOBLFA_02606 or KAMOBLFA_01402 | -
3-oxoacyl-[acyl-carrier-protein] reductase (n-C12:0) | 3-Oxododecanoyl-[acyl-carrier protein] + hydron + NADPH(4-) <=> (R)-3-Hydroxydodecanoyl-[acyl-carrier protein] + NADP(3-) | cytosol | - | KAMOBLFA_02608 | -
3-hydroxyacyl-[acyl-carrier-protein] dehydratase (n-C12:0) | (R)-3-Hydroxydodecanoyl-[acyl-carrier protein] => H2O + Trans-Dodec-2-enoyl-[acyl-carrier protein] | cytosol | - | KAMOBLFA_03509 or KAMOBLFA_02793 | -
Enoyl-[acyl-carrier-protein] reductase (NADPH) (n-C12:0) | hydron + NADPH(4-) + Trans-Dodec-2-enoyl-[acyl-carrier protein] => Dodecanoyl-ACP (n-C12:0ACP) + NADP(3-) | cytosol | - | KAMOBLFA_02385 | -
Endotoxin Synthesis (lauroyl transferase) | Dodecanoyl-ACP (n-C12:0ACP) + (KDO)2-lipid IVA(6-) => Acyl carrier protein + KDO(2)-lipid IV(A) with laurate | cytosol | - | KAMOBLFA_02646 | -
Acyl-[acyl-carrier-protein] synthetase  (n-C8:0) | Acyl carrier protein + ATP(4-) + octanoate => adenosine 5'-monophosphate(2-) + Octanoyl-ACP (n-C8:0ACP) + diphosphate(3-) | cytosol | - | KAMOBLFA_02607 and KAMOBLFA_00911 | -
3-oxoacyl-[acyl-carrier-protein] synthase (n-C10:0) | hydron + Malonyl-[acyl-carrier protein] + Octanoyl-ACP (n-C8:0ACP) => 3-Oxodecanoyl-[acyl-carrier protein] + Acyl carrier protein + CO2 | cytosol | - | KAMOBLFA_01402 or KAMOBLFA_02606 | -
3-oxoacyl-[acyl-carrier-protein] reductase (n-C10:0) | 3-Oxodecanoyl-[acyl-carrier protein] + hydron + NADPH(4-) <=> (R)-3-Hydroxydecanoyl-[acyl-carrier protein] + NADP(3-) | cytosol | - | KAMOBLFA_02608 | -
3-hydroxyacyl-[acyl-carrier-protein] dehydratase (n-C10:0) | (R)-3-Hydroxydecanoyl-[acyl-carrier protein] => H2O + Trans-Dec-2-enoyl-[acyl-carrier protein] | cytosol | - | KAMOBLFA_02793 or KAMOBLFA_03509 | -
Trans-2-decenoyl-ACP isomerase | Trans-Dec-2-enoyl-[acyl-carrier protein] <=> Cis-dec-3-enoyl-[acyl-carrier protein] (n-C10:1) | cytosol | - | KAMOBLFA_02793 | -
3-oxoacyl-[acyl-carrier-protein] synthase (n-C12:1) | Cis-dec-3-enoyl-[acyl-carrier protein] (n-C10:1) + hydron + Malonyl-[acyl-carrier protein] => 3-oxo-cis-dodec-5-enoyl-[acyl-carrier protein] + Acyl carrier protein + CO2 | cytosol | - | KAMOBLFA_01402 | -
3-oxoacyl-[acyl-carrier-protein] reductase (n-C12:1) | 3-oxo-cis-dodec-5-enoyl-[acyl-carrier protein] + hydron + NADPH(4-) => (R)-3-hydroxy-cis-dodec-5-enoyl-[acyl-carrier protein] + NADP(3-) | cytosol | - | KAMOBLFA_02608 | -
3-hydroxyacyl-[acyl-carrier-protein] dehydratase (n-C12:1) | (R)-3-hydroxy-cis-dodec-5-enoyl-[acyl-carrier protein] => H2O + Trans-3-cis-5-dodecenoyl-[acyl-carrier protein] | cytosol | - | KAMOBLFA_02793 or KAMOBLFA_03509 | -
Enoyl-[acyl-carrier-protein] reductase (NADPH) (n-C12:1) | hydron + NADPH(4-) + Trans-3-cis-5-dodecenoyl-[acyl-carrier protein] => Cis-dodec-5-enoyl-[acyl-carrier protein] (n-C12:1) + NADP(3-) | cytosol | - | KAMOBLFA_02385 | -
3-oxoacyl-[acyl-carrier-protein] synthase (n-C14:1) | Cis-dodec-5-enoyl-[acyl-carrier protein] (n-C12:1) + hydron + Malonyl-[acyl-carrier protein] => 3-oxo-cis-myristol-7-eoyl-[acyl-carrier protein] + Acyl carrier protein + CO2 | cytosol | - | KAMOBLFA_01402 | -
3-oxoacyl-[acyl-carrier-protein] reductase (n-C14:1) | 3-oxo-cis-myristol-7-eoyl-[acyl-carrier protein] + hydron + NADPH(4-) => (R)-3-hydroxy-cis-myristol-7-eoyl-[acyl-carrier protein] + NADP(3-) | cytosol | - | KAMOBLFA_02608 | -
3-hydroxyacyl-[acyl-carrier-protein] dehydratase (n-C14:1) | (R)-3-hydroxy-cis-myristol-7-eoyl-[acyl-carrier protein] => H2O + Trans-3-cis-7-myristoleoyl-[acyl-carrier protein] | cytosol | - | KAMOBLFA_02793 or KAMOBLFA_03509 | -
Enoyl-[acyl-carrier-protein] reductase (NADPH) (n-C14:1) | hydron + NADPH(4-) + Trans-3-cis-7-myristoleoyl-[acyl-carrier protein] => NADP(3-) + Cis-tetradec-7-enoyl-[acyl-carrier protein] (n-C14:1) | cytosol | - | KAMOBLFA_02385 | -
Glycerol-3-phosphate acyltransferase (C14:1) | sn-glycerol 3-phosphate(2-) + Cis-tetradec-7-enoyl-[acyl-carrier protein] (n-C14:1) => 1-tetradec-7-enoyl-sn-glycerol 3-phosphate + Acyl carrier protein | cytosol | - | KAMOBLFA_02607 and KAMOBLFA_04122 | -
1-tetradec-7-enoyl-sn-glycerol 3-phosphate O-acyltransferase (n-C14:1) | 1-tetradec-7-enoyl-sn-glycerol 3-phosphate + Cis-tetradec-7-enoyl-[acyl-carrier protein] (n-C14:1) => Acyl carrier protein + 1,2-ditetradec-7-enoyl-sn-glycerol 3-phosphate | cytosol | - | KAMOBLFA_00694 | -
Acyl-[acyl-carrier-protein] synthetase  (n-C18:0) | Acyl carrier protein + ATP(4-) + octadecanoate => adenosine 5'-monophosphate(2-) + Octadecanoyl-ACP (n-C18:0ACP) + diphosphate(3-) | cytosol | - | KAMOBLFA_02607 and KAMOBLFA_00911 | -
Glycerol-3-phosphate acyltransferase (C18:0) | sn-glycerol 3-phosphate(2-) + Octadecanoyl-ACP (n-C18:0ACP) => 1-stearoyl-sn-glycero-3-phosphate(2-) + Acyl carrier protein | cytosol | - | KAMOBLFA_02607 and KAMOBLFA_04122 | -
1-octadecanoyl-sn-glycerol 3-phosphate O-acyltransferase (n-C18:0) | 1-stearoyl-sn-glycero-3-phosphate(2-) + Octadecanoyl-ACP (n-C18:0ACP) => Acyl carrier protein + 1,2-dioctadecanoyl-sn-glycerol 3-phosphate | cytosol | - | KAMOBLFA_00694 | -
Acyl-[acyl-carrier-protein] synthetase  (n-C12:0) | Acyl carrier protein + ATP(4-) + dodecanoate => adenosine 5'-monophosphate(2-) + Dodecanoyl-ACP (n-C12:0ACP) + diphosphate(3-) | cytosol | - | KAMOBLFA_02607 and KAMOBLFA_00911 | -
1-tetradecanoyl-sn-glycerol 3-phosphate O-acyltransferase (n-C12:0) | 1-lauroyl-sn-glycerol 3-phosphate(2-) + Dodecanoyl-ACP (n-C12:0ACP) => Acyl carrier protein + 1,2-didodecanoyl-sn-glycerol 3-phosphate | cytosol | - | KAMOBLFA_00694 | -
Phosphatidate phosphatase (n-C12:0) | H2O + 1,2-didodecanoyl-sn-glycerol 3-phosphate => 1,2-dilauroyl-sn-glycerol + phosphate | cytosol | - | KAMOBLFA_02396 | -
Diacylglycerol kinase (n-C12:0) | 1,2-dilauroyl-sn-glycerol + ATP(4-) => ADP(3-) + hydron + 1,2-didodecanoyl-sn-glycerol 3-phosphate | cytosol | - | KAMOBLFA_04121 | -
CDP-diacylglycerol synthetase (n-C12:0) | CTP(4-) + hydron + 1,2-didodecanoyl-sn-glycerol 3-phosphate => CDP-1,2-didodecanoylglycerol + diphosphate(3-) | cytosol | - | KAMOBLFA_03514 | -
Phosphatidylglycerol synthase (n-C12:0) | CDP-1,2-didodecanoylglycerol + sn-glycerol 3-phosphate(2-) => cytidine 5'-monophosphate(2-) + hydron + Phosphatidylglycerophosphate (didodecanoyl, n-C12:0) | cytosol | - | KAMOBLFA_01877 | -
Phosphatidylglycerol phosphate phosphatase (n-C14:0) | H2O + Phosphatidylglycerophosphate (didodecanoyl, n-C12:0) => Phosphatidylglycerol (didodecanoyl, n-C12:0) + phosphate | cytosol | - | KAMOBLFA_03289 or KAMOBLFA_02396 | -
Lysophospholipase L2 (acyltransferase, 2-acyl-glycerophosphoglycerol, n-C12:0) | 2-Acyl-sn-glycero-3-phosphoglycerol (n-C12:0) + Phosphatidylglycerol (didodecanoyl, n-C12:0) => Acyl phosphatidylglycerol (n-C12:0) + sn-glycero-3-phosphoglycerol(1-) | cytosol | - | KAMOBLFA_04374 | -
Lysophospholipase L2 (acyltransferase, 2-acyl-glycerophosphoethanolamine, n-C12:0) | 2-Acyl-sn-glycero-3-phosphoethanolamine (n-C12:0) + Phosphatidylglycerol (didodecanoyl, n-C12:0) => Acyl phosphatidylglycerol (n-C12:0) + glycerophosphatidylethanolamine | cytosol | - | KAMOBLFA_04374 | -
FAD reductase | FAD + hydron + NADH(2-) => FADH2(2-) + NAD(1-) | cytosol | - | KAMOBLFA_04342 | -
Fe(III) reduction | FADH2(2-) + 2 iron(3+) => FAD + 2 iron(2+) + 2 hydron | cytosol | - | KAMOBLFA_04342 | -
Sirohydrochlorin ferrochelatase | iron(2+) + Sirohydrochlorin => 3 hydron + siroheme(8-) | cytosol | - | KAMOBLFA_00345 | -
FMN reductase | FMN + hydron + NADPH(4-) => FMNH2(2-) + NADP(3-) | cytosol | - | KAMOBLFA_04342 or KAMOBLFA_02803 or (KAMOBLFA_01004 and KAMOBLFA_01005) | -
FMNH2-dependent monooxygenase | FMNH2(2-) + isethionate + dioxygen => FMN + (Z)-1,2-ethenediol + H2O + hydron + sulfite | cytosol | - | KAMOBLFA_02805 | -
Acid phosphatase (FMN) | FMN + H2O => phosphate + riboflavin | cytosol | - | KAMOBLFA_04387 or KAMOBLFA_03261 or KAMOBLFA_02915 | -
Riboflavin kinase | ATP(4-) + riboflavin => ADP(3-) + FMN + hydron | cytosol | - | KAMOBLFA_03663 | -
FMN reductase | FMN + hydron + NADH(2-) => FMNH2(2-) + NAD(1-) | cytosol | - | KAMOBLFA_02803 or KAMOBLFA_04342 | -
FMNH2-dependent monooxygenase (ethanesulfonate) | ethanesulfonate + FMNH2(2-) + dioxygen => acetaldehyde + FMN + H2O + hydron + sulfite | cytosol | - | KAMOBLFA_02805 | -
5,10-methylenetetrahydrofolate reductase (NADH) | 2 hydron + (6R)-5,10-methylenetetrahydrofolate(2-) + NADH(2-) => 5-Methyltetrahydrofolate + NAD(1-) | cytosol | - | KAMOBLFA_04232 | -
Methionine synthase | 5-Methyltetrahydrofolate + L-homocysteine zwitterion => hydron + L-methionine + (6S)-5,6,7,8-tetrahydrofolate(2-) | cytosol | - | KAMOBLFA_04152 or KAMOBLFA_04370 | -
Beta-ketoacyl-ACP synthase (2) | acetyl-CoA(4-) + hydron + Malonyl-[acyl-carrier protein] => Acetoacetyl-ACP + CO2 + coenzyme A(4-) | cytosol | - | KAMOBLFA_02610 | -
3-oxoacyl-[acyl-carrier-protein] reductase (n-C4:0) | Acetoacetyl-ACP + hydron + NADPH(4-) <=> (3R)-3-Hydroxyacyl-[acyl-carrier protein] + NADP(3-) | cytosol | - | KAMOBLFA_02608 | -
3-hydroxyacyl-[acyl-carrier-protein] dehydratase (n-C4:0) | (3R)-3-Hydroxyacyl-[acyl-carrier protein] => But-2-enoyl-[acyl-carrier protein] + H2O | cytosol | - | KAMOBLFA_02793 or KAMOBLFA_03509 | -
Enoyl-[acyl-carrier-protein] reductase (NADPH) (n-C4:0) | But-2-enoyl-[acyl-carrier protein] + hydron + NADPH(4-) => Butyryl-ACP (n-C4:0ACP) + NADP(3-) | cytosol | - | KAMOBLFA_02385 | -
3-oxoacyl-[acyl-carrier-protein] synthase (n-C6:0) | Butyryl-ACP (n-C4:0ACP) + hydron + Malonyl-[acyl-carrier protein] => 3-Oxohexanoyl-[acyl-carrier protein] + Acyl carrier protein + CO2 | cytosol | - | KAMOBLFA_02606 or KAMOBLFA_01402 | -
3-oxoacyl-[acyl-carrier-protein] reductase (n-C6:0) | 3-Oxohexanoyl-[acyl-carrier protein] + hydron + NADPH(4-) <=> (R)-3-Hydroxyhexanoyl-[acyl-carrier protein] + NADP(3-) | cytosol | - | KAMOBLFA_02608 | -
3-hydroxyacyl-[acyl-carrier-protein] dehydratase (n-C6:0) | (R)-3-Hydroxyhexanoyl-[acyl-carrier protein] => H2O + Trans-Hex-2-enoyl-[acyl-carrier protein] | cytosol | - | KAMOBLFA_02793 or KAMOBLFA_03509 | -
Enoyl-[acyl-carrier-protein] reductase (NADPH) (n-C6:0) | hydron + NADPH(4-) + Trans-Hex-2-enoyl-[acyl-carrier protein] => Hexanoyl-ACP (n-C6:0ACP) + NADP(3-) | cytosol | - | KAMOBLFA_02385 | -
3-oxoacyl-[acyl-carrier-protein] synthase (n-C8:0) | hydron + Hexanoyl-ACP (n-C6:0ACP) + Malonyl-[acyl-carrier protein] => 3-Oxooctanoyl-[acyl-carrier protein] + Acyl carrier protein + CO2 | cytosol | - | KAMOBLFA_01402 or KAMOBLFA_02606 | -
3-oxoacyl-[acyl-carrier-protein] reductase (n-C8:0) | 3-Oxooctanoyl-[acyl-carrier protein] + hydron + NADPH(4-) <=> (R)-3-Hydroxyoctanoyl-[acyl-carrier protein] + NADP(3-) | cytosol | - | KAMOBLFA_02608 | -
3-hydroxyacyl-[acyl-carrier-protein] dehydratase (n-C8:0) | (R)-3-Hydroxyoctanoyl-[acyl-carrier protein] => H2O + Trans-Oct-2-enoyl-[acyl-carrier protein] | cytosol | - | KAMOBLFA_02793 or KAMOBLFA_03509 | -
Enoyl-[acyl-carrier-protein] reductase (NADPH) (n-C8:0) | hydron + NADPH(4-) + Trans-Oct-2-enoyl-[acyl-carrier protein] => NADP(3-) + Octanoyl-ACP (n-C8:0ACP) | cytosol | - | KAMOBLFA_02385 | -
Fatty-acyl-ACP hydrolase | H2O + Octanoyl-ACP (n-C8:0ACP) => Acyl carrier protein + hydron + octanoate | cytosol | - | KAMOBLFA_03303 | -
CDP-diacylglycerol synthetase (n-C16:1) | CTP(4-) + hydron + 1,2-dihexadec-9-enoyl-sn-glycerol 3-phosphate => CDP-1,2-dihexadec-9-enoylglycerol + diphosphate(3-) | cytosol | - | KAMOBLFA_03514 | -
CDP-Diacylglycerol pyrophostatase (n-C16:1) | CDP-1,2-dihexadec-9-enoylglycerol + H2O => cytidine 5'-monophosphate(2-) + 2 hydron + 1,2-dihexadec-9-enoyl-sn-glycerol 3-phosphate | cytosol | - | KAMOBLFA_04260 | -
Phosphatidate phosphatase (n-C16:1) | H2O + 1,2-dihexadec-9-enoyl-sn-glycerol 3-phosphate => 1,2-di-palmitoleoyl-2-sn-glycerol + phosphate | cytosol | - | KAMOBLFA_02396 | -
Diacylglycerol kinase (n-C16:1) | 1,2-di-palmitoleoyl-2-sn-glycerol + ATP(4-) => ADP(3-) + hydron + 1,2-dihexadec-9-enoyl-sn-glycerol 3-phosphate | cytosol | - | KAMOBLFA_04121 | -
Ribonucleoside-diphosphate reductase (ADP) (glutaredoxin) | ADP(3-) + Glutaredoxin (reduced) => dADP(3-) + Glutaredoxin (oxidized) + H2O | cytosol | - | (KAMOBLFA_01097 and KAMOBLFA_01096 and KAMOBLFA_02636) or (KAMOBLFA_01097 and KAMOBLFA_01096 and KAMOBLFA_00096) or (KAMOBLFA_02889 and KAMOBLFA_01097 and KAMOBLFA_01096) or (KAMOBLFA_01097 and KAMOBLFA_01096 and KAMOBLFA_02128) | -
Glutaredoxin reductase | Glutaredoxin (oxidized) + 2 glutathionate(1-) => Glutaredoxin (reduced) + glutathione disulfide(2-) | cytosol | - | KAMOBLFA_02636 or KAMOBLFA_00096 or KAMOBLFA_02128 or KAMOBLFA_02889 | -
Ribonucleoside-diphosphate reductase (CDP) (glutaredoxin) | CDP(3-) + Glutaredoxin (reduced) => dCDP(3-) + Glutaredoxin (oxidized) + H2O | cytosol | - | (KAMOBLFA_02889 and KAMOBLFA_01097 and KAMOBLFA_01096) or (KAMOBLFA_01097 and KAMOBLFA_01096 and KAMOBLFA_00096) or (KAMOBLFA_01097 and KAMOBLFA_01096 and KAMOBLFA_02636) or (KAMOBLFA_01097 and KAMOBLFA_01096 and KAMOBLFA_02128) | -
Ribonucleoside-diphosphate reductase (UDP) (glutaredoxin) | Glutaredoxin (reduced) + UDP(3-) => dUDP(3-) + Glutaredoxin (oxidized) + H2O | cytosol | - | (KAMOBLFA_02889 and KAMOBLFA_01097 and KAMOBLFA_01096) or (KAMOBLFA_01097 and KAMOBLFA_01096 and KAMOBLFA_00096) or (KAMOBLFA_01097 and KAMOBLFA_01096 and KAMOBLFA_02128) or (KAMOBLFA_01097 and KAMOBLFA_01096 and KAMOBLFA_02636) | -
Phosphoadenylyl-sulfate reductase (glutaredoxin) | Glutaredoxin (reduced) + 3'-phosphonato-5'-adenylyl sulfate(4-) => Glutaredoxin (oxidized) + 2 hydron + adenosine 3',5'-bismonophosphate(4-) + sulfite | cytosol | - | (KAMOBLFA_00096 and KAMOBLFA_01006) or (KAMOBLFA_02889 and KAMOBLFA_01006) or (KAMOBLFA_02636 and KAMOBLFA_01006) or (KAMOBLFA_02128 and KAMOBLFA_01006) | -
CDP-diacylglycerol synthetase (n-C18:1) | CTP(4-) + hydron + 1,2-dioctadec-11-enoyl-sn-glycerol 3-phosphate => CDP-1,2-dioctadec-11-enoylglycerol + diphosphate(3-) | cytosol | - | KAMOBLFA_03514 | -
CDP-Diacylglycerol pyrophostatase (n-C18:1) | CDP-1,2-dioctadec-11-enoylglycerol + H2O => cytidine 5'-monophosphate(2-) + 2 hydron + 1,2-dioctadec-11-enoyl-sn-glycerol 3-phosphate | cytosol | - | KAMOBLFA_04260 | -
Phosphatidate phosphatase (n-C18:1) | H2O + 1,2-dioctadec-11-enoyl-sn-glycerol 3-phosphate => 1,2-di-[(11Z)-octadecenoyl]glycerol + phosphate | cytosol | - | KAMOBLFA_02396 | -
Diacylglycerol kinase (n-C18:1) | 1,2-di-[(11Z)-octadecenoyl]glycerol + ATP(4-) => ADP(3-) + hydron + 1,2-dioctadec-11-enoyl-sn-glycerol 3-phosphate | cytosol | - | KAMOBLFA_04121 | -
Enoyl-[acyl-carrier-protein] reductase (NADH) (n-C14:1) | hydron + NADH(2-) + Trans-3-cis-7-myristoleoyl-[acyl-carrier protein] => NAD(1-) + Cis-tetradec-7-enoyl-[acyl-carrier protein] (n-C14:1) | cytosol | - | KAMOBLFA_02385 | -
Fatty-acyl-ACP hydrolase | H2O + Cis-tetradec-7-enoyl-[acyl-carrier protein] (n-C14:1) => Acyl carrier protein + hydron + myristoleate | cytosol | - | KAMOBLFA_03303 | -
Enoyl-[acyl-carrier-protein] reductase (NADPH) (n-C18:1) | hydron + NADPH(4-) + Trans-3-cis-11-vacceoyl-[acyl-carrier protein] => NADP(3-) + Cis-octadec-11-enoyl-[acyl-carrier protein] (n-C18:1) | cytosol | - | KAMOBLFA_02385 | -
3-oxoacyl-[acyl-carrier-protein] reductase (n-C14:0) | 3-Oxotetradecanoyl-[acyl-carrier protein] + hydron + NADPH(4-) <=> (R)-3-Hydroxytetradecanoyl-[acyl-carrier protein] + NADP(3-) | cytosol | - | KAMOBLFA_02608 | -
UDP-3-O-(3-hydroxymyristoyl)glucosamine acyltransferase | (R)-3-Hydroxytetradecanoyl-[acyl-carrier protein] + UDP-3-O-[(3R)-3-hydroxytetradecanoyl]-alpha-D-glucosamine(1-) => Acyl carrier protein + hydron + UDP-2,3-bis(3-hydroxytetradecanoyl)glucosamine | cytosol | - | KAMOBLFA_03510 | -
UDP-sugar hydrolase | H2O + UDP-2,3-bis(3-hydroxytetradecanoyl)glucosamine => 2 hydron + lipid X(2-) + uridine 5'-monophosphate(2-) | cytosol | - | KAMOBLFA_03186 | -
CDP-diacylglycerol synthetase (n-C14:0) | CTP(4-) + hydron + 1,2-dimyrsitoylphosphatidate(2-) => CDP-1,2-ditetradecanoylglycerol + diphosphate(3-) | cytosol | - | KAMOBLFA_03514 | -
Phosphatidylserine syntase (n-C14:0) | CDP-1,2-ditetradecanoylglycerol + L-serine => cytidine 5'-monophosphate(2-) + hydron + Phosphatidylserine (ditetradecanoyl, n-C14:0) | cytosol | - | KAMOBLFA_01179 | -
Phosphatidylserine decarboxylase (n-C14:0) | hydron + Phosphatidylserine (ditetradecanoyl, n-C14:0) => CO2 + Phosphatidylethanolamine (ditetradecanoyl, n-C14:0) | cytosol | - | KAMOBLFA_03941 | -
CDP-diacylglycerol synthetase (n-C18:0) | CTP(4-) + hydron + 1,2-dioctadecanoyl-sn-glycerol 3-phosphate => CDP-1,2-dioctadecanoylglycerol + diphosphate(3-) | cytosol | - | KAMOBLFA_03514 | -
Phosphatidylglycerol synthase (n-C18:0) | CDP-1,2-dioctadecanoylglycerol + sn-glycerol 3-phosphate(2-) => cytidine 5'-monophosphate(2-) + hydron + Phosphatidylglycerophosphate (dioctadecanoyl, n-C18:0) | cytosol | - | KAMOBLFA_01877 | -
Phosphatidylglycerol phosphate phosphatase (n-C18:0) | H2O + Phosphatidylglycerophosphate (dioctadecanoyl, n-C18:0) => Phosphatidylglycerol (dioctadecanoyl, n-C18:0) + phosphate | cytosol | - | KAMOBLFA_03289 or KAMOBLFA_02396 | -
Lysophospholipase L2 (acyltransferase, 2-acyl-glycerophosphoglycerol, n-C18:0) | 2-Acyl-sn-glycero-3-phosphoglycerol (n-C18:0) + Phosphatidylglycerol (dioctadecanoyl, n-C18:0) => Acyl phosphatidylglycerol (n-C18:0) + sn-glycero-3-phosphoglycerol(1-) | cytosol | - | KAMOBLFA_04374 | -
Lysophospholipase L2 (acyltransferase, 2-acyl-glycerophosphoethanolamine, n-C18:0) | 2-octadecanoyl-sn-glycero-3-phosphoethanolamine + Phosphatidylglycerol (dioctadecanoyl, n-C18:0) => Acyl phosphatidylglycerol (n-C18:0) + glycerophosphatidylethanolamine | cytosol | - | KAMOBLFA_04374 | -
CDP-diacylglycerol synthetase (n-C14:1) | CTP(4-) + hydron + 1,2-ditetradec-7-enoyl-sn-glycerol 3-phosphate => CDP-1,2-ditetradec-7-enoylglycerol + diphosphate(3-) | cytosol | - | KAMOBLFA_03514 | -
CDP-Diacylglycerol pyrophostatase (n-C14:1) | CDP-1,2-ditetradec-7-enoylglycerol + H2O => cytidine 5'-monophosphate(2-) + 2 hydron + 1,2-ditetradec-7-enoyl-sn-glycerol 3-phosphate | cytosol | - | KAMOBLFA_04260 | -
Phosphatidate phosphatase (n-C14:1) | H2O + 1,2-ditetradec-7-enoyl-sn-glycerol 3-phosphate => 1,2-di-(7Z-tetradecenoyl)-sn-glycerol + phosphate | cytosol | - | KAMOBLFA_02396 | -
Diacylglycerol kinase (n-C14:1) | 1,2-di-(7Z-tetradecenoyl)-sn-glycerol + ATP(4-) => ADP(3-) + hydron + 1,2-ditetradec-7-enoyl-sn-glycerol 3-phosphate | cytosol | - | KAMOBLFA_04121 | -
Enoyl-[acyl-carrier-protein] reductase (NADH) (n-C18:0) | hydron + NADH(2-) + Trans-octadec-2-enoyl-[acyl-carrier protein] => NAD(1-) + Octadecanoyl-ACP (n-C18:0ACP) | cytosol | - | KAMOBLFA_02385 | -
Acyl-(acyl carrier protein):phosphate acyltransferase (C18:0) | hydron + Octadecanoyl-ACP (n-C18:0ACP) + phosphate => Acyl carrier protein + Octadecanoyl-phosphate (n-C18:0) | cytosol | - | KAMOBLFA_02607 and KAMOBLFA_02611 | -